Pantoea_sp_3_5_1 (RamanLab/Metabolic-Modelling-of-the-ISS-Microbiome): Pantothenate and CoA biosynthesis
Organism: Pantoea sp. 3.5.1
3 reactions and 3 genes.
The model file names no subsystems; reactions are grouped by the subsystem or pathway that their identifiers have in BiGG, VMH, KEGG or MetaCyc, so a group may be only a fragment of its pathway.

- NADP + Pantoate <-> NADPH + H+ + 2-Dehydropantoate in the cytosol. (R)-Pantoate:NADP+ 2-oxidoreductase (EC 1.1.1.169), encoded by EP46_09935 and EP46_02515.
- H2O + ACP -> 2 H+ + Phosphopantetheine + apo-ACP in the cytosol. [Acyl-carrier-protein] 4'-pantetheine-phosphohydrolase (EC 3.1.4.14), encoded by EP46_10035.
- apo-ACP + CoA -> Adenosine 3-5-bisphosphate + ACP in the cytosol. CoA:apo-[acyl-carrier-protein] pantetheinephosphotransferase (EC 2.7.8.7, 2.7.8.-), no gene assigned.

Genes: EP46_10035, EP46_09935, EP46_02515